Sphingolipid metabolism in Gardnerella vaginalis ATCC 14018 = JCM 11026
Subsystem of 585528.15 (emmamglass/bacterialvaginosis_interactions), a genome-scale metabolic model of Gardnerella vaginalis ATCC 14018 = JCM 11026. It holds 6 reactions and 6 genes.
The model file names no subsystems; reactions are grouped by the subsystem or pathway that their identifiers have in BiGG, VMH, KEGG or MetaCyc, so a group may be only a fragment of its pathway.
Identifiers like alus:STSP2_02529 are KEGG genes, often of other species, which seem to stand in for this genome's matching genes.

reaction | equation | compartment | EC | gene rule | PMID
R06099 | LacCer + H2O <=> alpha-D-Galactose + Glucocerebroside | cytosol | 3.2.1.23 | alus:STSP2_02529 or lrs:PX52LOC_03356 or gvg:HMPREF0421_20100 or bbp:BBPR_0482 | -
Sulfatide sulfohydrolase | Sulfatide + H2O <=> Sulfate + Cerebroside + H+ | cytosol | 3.1.6.1, 3.1.6.8 | vir:X953_15095 | -
Acylneuraminyl hydrolase | 5-acetamido-3,5-dideoxy-D-glycero-beta-D-galacto-non-2-ulopyranosonate + Cerebroside <=> GM4 + H2O | cytosol | 3.2.1.18 | gvg:HMPREF0421_20186 | -
Sphinganine:NADP+ 3-oxidoreductase | Sphinganine + NADP <=> 3-Dehydrosphinganine + NADPH + H+ | cytosol | 1.1.1.102 | - | -
3-oxosphinganine synthetase | L-Serine + H+ + Palmitoyl-CoA <=> CoA + CO2 + 3-Dehydrosphinganine | cytosol | 2.3.1.50 | - | -
ATP:sphinganine 1-phosphotransferase | Sphinganine + ATP <=> ADP + H+ + Sphinganine 1-phosphate | cytosol | 2.7.1.91 | - | -